flavin biosynthesis II (archaea) in an organism or community that the file does not name
Subsystem of Model Exported from COBRA Toolbox (duartetorreserick/Genome-scale_metabolic_reconstruction), a genome-scale metabolic model of an organism or community that the file does not name. It holds 5 reactions and 8 genes.
The model file names no subsystems; reactions are grouped by the subsystem or pathway that their identifiers have in BiGG, VMH, KEGG or MetaCyc, so a group may be only a fragment of its pathway.

- D-ribulose 5-phosphate → H+ + formate + 1-deoxy-L-glycero-tetrulose 4-phosphate in the cytosol. 3,4-Dihydroxy-2-butanone 4-phosphate synthase (EC 4.1.99.12), encoded by G_PHVUL.006G204200 or G_PHVUL.002G260600.
- 1-deoxy-L-glycero-tetrulose 4-phosphate + 5-amino-6-(D-ribitylamino)uracil → H+ + 2 H2O + phosphate + 6,7-dimethyl-8-(1-D-ribityl)lumazine in the cytosol. 6,7-Dimethyl-8-(1-D-ribityl)lumazine:6,7-dimethyl-8-(1-D-ribityl) (EC 2.5.1.78), encoded by G_PHVUL.002G189800.
- H+ + 2 6,7-dimethyl-8-(1-D-ribityl)lumazine → 5-amino-6-(D-ribitylamino)uracil + riboflavin in the cytosol. 6,7-Dimethyl-8-(1-D-ribityl)lumazine:6,7-dimethyl-8-(1-D-ribityl) (EC 2.5.1.9), encoded by G_PHVUL.011G114100.
- H+ + ATP + FMN → diphosphate + FAD in the cytosol. ATP:FMN adenylyltransferase (EC 2.7.7.2), encoded by G_PHVUL.007G014500 or G_PHVUL.001G179700.
- H2O + 5-amino-6-(5-phospho-D-ribitylamino)uracil → phosphate + 5-amino-6-(D-ribitylamino)uracil in the cytosol. pyrimidine phosphatase (EC 3.1.3.104), encoded by G_PHVUL.001G248900 or G_PHVUL.002G289300.

Genes: G_PHVUL.006G204200, G_PHVUL.002G260600, G_PHVUL.002G189800, G_PHVUL.007G014500, G_PHVUL.001G179700, G_PHVUL.001G248900, G_PHVUL.002G289300, G_PHVUL.011G114100